iCR744 (opencobra/m_model_collection): Cofactor and Prosthetic Group Biosynthesis
Organism: an organism or community that the file does not name
87 reactions and 69 genes.
The model file names no subsystems; reactions are grouped by the subsystem or pathway that their identifiers have in BiGG, VMH, KEGG or MetaCyc, so a group may be only a fragment of its pathway.

1. 4-amino-4-deoxychorismate synthase (ADCS), EC 2.6.1.85
   chor + gln-L → glu-L + 4adcho  (cytoplasm)
   Genes: Rfer_3314

2. 4-aminobenzoate synthase (ADCL), EC 4.1.3.38
   4adcho → pyr + h + 4abz  (cytoplasm)
   Genes: Rfer_3314

3. 1-deoxy-D-xylulose 5-phosphate synthase (DXPS), EC 2.2.1.7
   pyr + h + g3p → dxyl5p + co2  (cytoplasm)
   Genes: Rfer_2875

4. Pyridoxine 5'-phosphate synthase (PDX5PS)
   dxyl5p + nad + phthr → co2 + nadh + pi + 2 h2o + pdx5p + h  (cytoplasm)
   Genes: Rfer_1752 and Rfer_2962

5. thiazole phosphate synthesis (THZPSN)
   dxyl5p + cys-L + atp + tyr-L → co2 + 4mpetz + ala-L + 4hba + ppi + h2o + h + amp  (cytoplasm)

6. thiamine-phosphate diphosphorylase (TMPPP), EC 2.5.1.3
   4mpetz + h + 2mahmp → ppi + thmmp  (cytoplasm)
   Genes: Rfer_2467 or Rfer_2471

7. alanine transaminase (ALATA_L2)
   pydx5p + ala-L → pyam5p + pyr  (cytoplasm)
   Genes: Rfer_2658

8. pyridoxamine-phosphate oxidase (PYAM5PO), EC 1.4.3.5
   pyam5p + h2o + o2 → nh4 + pydx5p + h2o2  (cytoplasm)
   Genes: Rfer_2059

9. D-alanine transaminase (ALATA_D2)
   pydx5p + ala-D → pyam5p + pyr  (cytoplasm)
   Genes: Rfer_2658

10. biotin synthase (ala-L producing) (BTS2)
   dtbt + cys-L ⇌ btn + 2 h + ala-L  (cytoplasm)
   Genes: Rfer_2292

11. dihydrofolate synthase (DHFS), EC 6.3.2.12, 6.3.2.17
   glu-L + atp + dhpt → pi + h + adp + dhf  (cytoplasm)
   Genes: Rfer_2686

12. dihydrofolate reductase (DHFR), EC 1.5.1.3
   nadph + h + dhf ⇌ nadp + thf  (cytoplasm)
   Genes: Rfer_2985

13. O-Phospho-4-hydroxy-L-threonine:2-oxoglutarate aminotransferase (OHPBAT), EC 2.6.1.52
   glu-L + ohpb ⇌ akg + phthr  (cytoplasm)
   Genes: Rfer_1570

14. Glutamyl-tRNA synthetase (GLUTRS), EC 6.1.1, 6.1.1.17, 6.1.1.24
   glu-L + trnaglu + atp → ppi + glutrna + amp  (cytoplasm)
   Genes: Rfer_1905 or Rfer_2681

15. glutamyl-tRNA reductase (GLUTRR), EC 1.2.1.70
   nadph + h + glutrna → trnaglu + nadp + glu1sa  (cytoplasm)
   Genes: Rfer_1281

16. acyl-carrier protein synthase (ACPS1), EC 2.7.8.7
   apoACP + coa → ACP + h + pap  (cytoplasm)
   Genes: Rfer_1753

17. 4-amino-2-methyl-5-phosphomethylpyrimidine synthetase (AMPMS)
   h2o + air → 4ampm + 4 h + 2 for  (cytoplasm)
   Genes: Rfer_1708

18. phosphomethylpyrimidine kinase (PMPK), EC 2.7.4.7
   atp + 4ampm → adp + 2mahmp  (cytoplasm)
   Genes: Rfer_2470

19. aspartate 1-decarboxylase (ASP1DC), EC 4.1.1.11, 4.1.1.15
   asp-L + h → co2 + ala-B  (cytoplasm)
   Genes: Rfer_3032

20. pantothenate synthase (PANTS), EC 6.3.2.1
   pant-R + ala-B + atp → ppi + h + pnto-R + amp  (cytoplasm)
   Genes: Rfer_3034

21. pantothenate kinase (PNTK), EC 2.7.1.33
   atp + pnto-R → h + adp + 4ppan  (cytoplasm)

22. phosphopantothenate-cysteine ligase (PPNCL2), EC 6.3.2.5
   ctp + cys-L + 4ppan → ppi + h + cmp + 4ppcys  (cytoplasm)
   Genes: Rfer_2647

23. phosphopantothenoylcysteine decarboxylase (PPCDC), EC 4.1.1.36
   h + 4ppcys → co2 + pan4p  (cytoplasm)
   Genes: Rfer_2647

24. pantetheine-phosphate adenylyltransferase (PTPATi), EC 2.7.7.3
   h + atp + pan4p → ppi + dpcoa  (cytoplasm)
   Genes: Rfer_1667

25. dephospho-CoA kinase (DPCOAK), EC 2.7.1.24
   dpcoa + atp → h + adp + coa  (cytoplasm)
   Genes: Rfer_2905

26. L-aspartate oxidase (ASPO3)
   ubq8 + asp-L → h + ubq8h2 + iasp  (cytoplasm)
   Genes: Rfer_3031

27. quinolinate synthase (QULNS), EC 2.5.1.72
   dhap + iasp → 2 h2o + pi + quln  (cytoplasm)
   Genes: Rfer_1319

28. nicotinate-nucleotide diphosphorylase (carboxylating) (NNDPR), EC 2.4.2.19
   prpp + quln + 2 h → ppi + co2 + nicrnt  (cytoplasm)
   Genes: Rfer_1318

29. nicotinate-nucleotide-dimethylbenzimidazole phosphoribosyltransferase (NNDMBRT), EC 2.4.2.21
   dmbzid + nicrnt → 5prdmbz + h + nac  (cytoplasm)
   Genes: Rfer_2611

30. nicotinic acid mononucleotide pyrophosphorylase (NAMNPP), EC 6.3.4.21
   prpp + h2o + atp + nac → ppi + pi + nicrnt + adp  (cytoplasm)
   Genes: Rfer_0827

31. L-aspartate oxidase (ASPO4)
   asp-L + mqn8 → mql8 + h + iasp  (cytoplasm)
   Genes: Rfer_3031

32. L-aspartate oxidase (ASPO5), EC 1.5.99
   fum + asp-L → h + succ + iasp  (cytoplasm)
   Genes: Rfer_3031

33. L-aspartate oxidase (ASPO6), EC 1.4.3.16
   asp-L + o2 → h + iasp + h2o2  (cytoplasm)
   Genes: Rfer_3031

34. Cobinamide adenyltransferase (CBIAT), EC 2.5.1.17
   h2o + cbi + atp ⇌ ppi + pi + adcoba  (cytoplasm)
   Genes: Rfer_2618

35. cob(I)alamin adenosyltransferase (CBLAT), EC 2.5.1.17
   h2o + atp + cbl1 ⇌ ppi + pi + cobamcoa  (cytoplasm)
   Genes: Rfer_2618

36. chorismate pyruvate lyase (CHRPL), EC 4.1.3.40
   chor → pyr + 4hbz  (cytoplasm)
   Genes: Rfer_3015

37. 4-hydroxybenzoate octaprenyltransferase (HBZOPT), EC 2.5.1.39
   octdp + 4hbz → ppi + 3ophb  (cytoplasm)
   Genes: Rfer_3680

38. 3-octaprenyl-4-hydroxybenzoate carboxy-lyase (OPHBDC), EC 4.1.1.98
   h + 3ophb → co2 + 2oph  (cytoplasm)
   Genes: Rfer_0132 or Rfer_0133

39. 2-Octaprenylphenol hydroxylase (OPHHX)
   0.5 o2 + 2oph → 2ohph  (cytoplasm)
   Genes: Rfer_1294

40. R04988 (OHPHM), EC 2.1.1.222
   2ohph + amet → h + ahcys + 2omph  (cytoplasm)
   Genes: Rfer_2828

41. 2-octaprenyl-6-methoxyphenol hydroxylase (OMPHHX)
   0.5 o2 + 2omph → 2ombzl  (cytoplasm)
   Genes: Rfer_1576

42. 2-Octaprenyl-6-methoxy-benzoquinol methylase (OMBZLM), EC 2.1.1.201
   2ombzl + amet → h + ahcys + 2ommbl  (cytoplasm)
   Genes: Rfer_1291

43. 2-Octaprenyl-3-methyl-6-methoxy-1,4-benzoquinol hydroxylase (OMMBLHX)
   0.5 o2 + 2ommbl → 2omhmbl  (cytoplasm)

44. 3-Dimethylubiquinonol 3-methyltransferase (DMQMT), EC 2.1.1.64
   2omhmbl + amet → h + ubq8h2 + ahcys  (cytoplasm)
   Genes: Rfer_2828

45. diaminohydroxyphosphoribosylaminopyrimidine deaminase (DHPPDA2), EC 3.5.4.26
   h2o + h + 25dhpp → 5apru + nh4  (cytoplasm)
   Genes: Rfer_2666

46. 5-amino-6-(5-phosphoribosylamino)uracil reductase (APRAUR), EC 1.1.1.193
   nadph + h + 5apru → nadp + 5aprbu  (cytoplasm)
   Genes: Rfer_2666

47. pyrimidine phosphatase (PMDPHT), EC 3.1.3.-, 3.1.3.104
   h2o + 5aprbu → pi + 4r5au  (cytoplasm)

48. riboflavin synthase (RBFSa), EC 2.5.1.78, 2.5.1.9
   db4p + 4r5au → 2 h2o + pi + dmlz  (cytoplasm)
   Genes: Rfer_2667 and Rfer_2669

49. riboflavin synthase (RBFSb), EC 2.5.1.9
   2 dmlz → ribflv + 4r5au  (cytoplasm)
   Genes: Rfer_2667 and Rfer_2669

50. riboflavin kinase (RBFK), EC 2.7.1.26
   atp + ribflv → h + adp + fmn  (cytoplasm)
   Genes: Rfer_1433

51. FMN adenylyltransferase (FMNAT), EC 2.7.7.2
   h + atp + fmn → ppi + fad  (cytoplasm)
   Genes: Rfer_1433

52. 1-hydroxy-2-methyl-2-(E)-butenyl 4-diphosphate reductase (dmpp) (DMPPS), EC 1.17.1.2
   h + nadh + h2mb4p → h2o + nad + dmpp  (cytoplasm)
   Genes: Rfer_3248

53. dimethylallyltranstransferase (DMATT), EC 2.5.1.1
   ipdp + dmpp → ppi + grdp  (cytoplasm)
   Genes: Rfer_2876

54. geranyltranstransferase (GRTT), EC 2.5.1.10
   grdp + ipdp → ppi + frdp  (cytoplasm)
   Genes: Rfer_2876

55. Octaprenyl pyrophosphate synthase (OCTDPS), EC 2.5.1.90
   frdp + 5 ipdp → 5 ppi + octdp  (cytoplasm)
   Genes: Rfer_1267

56. Undecaprenyl diphosphate synthase (UDCPDPS), EC 2.5.1, 2.5.1.31, 2.5.1.
   frdp + 8 ipdp → 8 ppi + udcpdp  (cytoplasm)
   Genes: Rfer_2675

57. Heme O synthase (HEMEOS), EC 2.5.1.-
   pheme + h2o + frdp → ppi + h + hemeO  (cytoplasm)
   Genes: Rfer_1689

58. Erythrose 4-phosphate dehydrogenase (E4PD), EC 1.2.1.72
   e4p + h2o + nad ⇌ 2 h + nadh + 4per  (cytoplasm)
   Genes: Rfer_0919

59. Erythronate 4-phosphate (4per) dehydrogenase (PERD), EC 1.1.1.290
   nad + 4per ⇌ h + nadh + ohpb  (cytoplasm)

60. glutathione synthase (GTHS), EC 6.3.2.3
   glucys + atp + gly → pi + gthrd + h + adp  (cytoplasm)
   Genes: Rfer_0765

61. GTP cyclohydrolase I (GTPCI), EC 3.5.4.16
   h2o + gtp → ahdt + h + for  (cytoplasm)
   Genes: Rfer_1301

62. Dihydroneopterin triphosphate pyrophosphatase (DNTPPA), EC 3.6.1.67
   h2o + ahdt → ppi + dhpmp + h  (cytoplasm)
   Genes: Rfer_1298

63. Dihydroneopterin monophosphate dephosphorylase (DNMPPA), EC 3.6.1, 3.6.1.-
   h2o + dhpmp → pi + dhnpt  (cytoplasm)

64. hydroxyethylthiazole kinase (HETZK), EC 2.7.1.50
   4mhetz + atp → 4mpetz + h + adp  (cytoplasm)
   Genes: Rfer_2472

65. 1-hydroxy-2-methyl-2-(E)-butenyl 4-diphosphate reductase (ipdp) (IPDPS), EC 1.17.1.2
   h + nadh + h2mb4p → h2o + nad + ipdp  (cytoplasm)
   Genes: Rfer_3248

66. 2-C-methyl-D-erythritol 4-phosphate cytidylyltransferase (MEPCT), EC 2.7.7.60
   ctp + h + 2me4p → ppi + 4c2me  (cytoplasm)
   Genes: Rfer_1332

67. 4-(cytidine 5'-diphospho)-2-C-methyl-D-erythritol kinase (CDPMEK), EC 2.7.1.148
   4c2me + atp → h + adp + 2p4c2me  (cytoplasm)
   Genes: Rfer_1659

68. 2-C-methyl-D-erythritol 2,4-cyclodiphosphate synthase (MECDPS), EC 4.6.1.12
   2p4c2me → 2mecdp + cmp  (cytoplasm)
   Genes: Rfer_1332

69. 3-methyl-2-oxobutanoate hydroxymethyltransferase (MOHMT), EC 2.1.2.11
   mlthf + 3mob + h2o → 2dhp + thf  (cytoplasm)
   Genes: Rfer_3033

70. 2-dehydropantoate 2-reductase (DPR), EC 1.1.1.169
   2dhp + nadph + h → pant-R + nadp  (cytoplasm)

71. NAD diphosphatase (NADDP), EC 3.6.1.22, 3.6.1.9
   h2o + nad → 2 h + nmn + amp  (cytoplasm)
   Genes: Rfer_2201

72. nicotinamide-nucleotide adenylyltransferase (NMNAT), EC 2.7.7.1, 2.7.7.18
   h + atp + nmn → ppi + nad  (cytoplasm)
   Genes: Rfer_2078

73. NAD kinase (NADK), EC 2.7.1.23
   nad + atp → h + adp + nadp  (cytoplasm)
   Genes: Rfer_1651

74. NAD synthase (nh4) (NADS1), EC 6.3.1.5, 6.3.5.1
   dnad + atp + nh4 → ppi + h + nad + amp  (cytoplasm)
   Genes: Rfer_1699

75. GTP diphosphokinase (GTPDPK), EC 2.7.6.5
   atp + gtp → h + gdptp + amp  (cytoplasm)
   Genes: Rfer_2071

76. Adenosyl cobainamide GTP transferase (ACBIPGT), EC 2.7.7.62
   h + adcobap + gtp → ppi + adgcoba  (cytoplasm)
   Genes: Rfer_2622

77. 3,4-Dihydroxy-2-butanone-4-phosphate synthase (DB4PS), EC 4.1.99.12
   ru5p-D → db4p + h + for  (cytoplasm)
   Genes: Rfer_2668

78. hydroxymethylpyrimidine kinase (ATP) (HMPK1), EC 2.7.1.49
   atp + 4ahmmp → 4ampm + h + adp  (cytoplasm)
   Genes: Rfer_2470

79. nicotinamidase (NNAM), EC 3.5.1.19
   h2o + ncam → nh4 + nac  (cytoplasm)
   Genes: Rfer_0828

80. porphobilinogen synthase (PPBNGS), EC 4.2.1.24
   2 5aop → 2 h2o + h + ppbng  (cytoplasm)
   Genes: Rfer_3805

81. hydroxymethylbilane synthase (HMBS), EC 2.5.1.61, 4.3.1.8
   h2o + 4 ppbng → hmbil + 4 nh4  (cytoplasm)
   Genes: Rfer_1715

82. uroporphyrinogen-III synthase (UPP3S), EC 4.2.1.75
   hmbil → uppg3 + h2o  (cytoplasm)
   Genes: Rfer_2883

83. uroporphyrinogen decarboxylase (uroporphyrinogen III) (UPPDC1), EC 4.1.1.37
   uppg3 + 4 h → 4 co2 + cpppg3  (cytoplasm)
   Genes: Rfer_0821

84. coproporphyrinogen oxidase (CPPPGO), EC 1.3.3.3
   2 h + o2 + cpppg3 → 2 h2o + 2 co2 + pppg9  (cytoplasm)
   Genes: Rfer_2077

85. protoporphyrinogen oxidase (PPPGO), EC 1.3.3.4
   pppg9 + 1.5 o2 → 3 h2o + ppp9  (cytoplasm)
   Genes: Rfer_4072

86. Heme B synthesis reaction (FCLT), EC 4.99.1.1
   fe2 + ppp9 → pheme + h  (cytoplasm)
   Genes: Rfer_1545

87. uroporphyrinogen methyltransferase (UPP3MT), EC 2.1.1.107
   uppg3 + 2 amet → shcl + 2 h + 2 ahcys  (cytoplasm)
   Genes: Rfer_2883